5'-Deoxyadenosine salvage in an organism or community that the file does not name
Subsystem of Model Exported from COBRA Toolbox (emilpaulitz/PCM), a genome-scale metabolic model of an organism or community that the file does not name. It holds 4 reactions and 1 gene.

1. 5-deoxy-D-ribulose 1-phosphate acetaldehyde-lyase (glycerone-phosphate-forming), EC 4.1.2.62
   5-Deoxy-D-ribulose 1-phosphate + 0.542616 prot_Q9FN41 => 2 H+, proton + Acetaldehyde + glycerone phosphate  (chloroplast)
   Genes: At5g53850

2. 5-deoxy-D-ribulose 1-phosphate acetaldehyde-lyase (glycerone-phosphate-forming) (reversible), EC 4.1.2.62
   2 H+, proton + Acetaldehyde + glycerone phosphate + 0.527856 prot_Q9FN41 => 5-Deoxy-D-ribulose 1-phosphate  (chloroplast)
   Genes: At5g53850

3. 5'-Deoxyadenosine phosphorylase
   Orthophosphate + 2 H+, proton + 5'-Deoxyadenosine + 0.951532 prot_Q9FN41 => Adenine + 5-Deoxyribose-1-phosphate  (chloroplast)
   Genes: At5g53850

4. D-5-Deoxyribose 1-phosphate isomerase
   5-Deoxyribose-1-phosphate + 0.951532 prot_Q9FN41 => 5-Deoxy-D-ribulose 1-phosphate  (chloroplast)
   Genes: At5g53850